AGORA 1.03 Bifidobacterium longum infantis 157F-NC: Fructose and mannose metabolism
Organism: Bifidobacterium longum infantis 157F-NC
7 reactions and 4 genes.

1. D-Fructose 1-Phosphate D-Glyceraldehyde-3-Phosphate-Lyase (FBA2), EC 4.1.2.13
   D-Fructose 1-phosphate <-> Dihydroxyacetone phosphate + D-Glyceraldehyde  (cytosol)
   Genes: 565040.3.peg.83

2. L-fuculose 1-phosphate aldolase (FCLPA), EC 4.1.2.17
   L-Fuculose 1-phosphate <-> Dihydroxyacetone phosphate + (S)-lactaldehyde  (cytosol)

3. L-fucose isomerase (FCI), EC 5.3.1.3
   L-fucose <-> L-fuculose  (cytosol)

4. L-fuculokinase (FCLK), EC 2.7.1.51
   ATP + L-fuculose -> ADP + L-Fuculose 1-phosphate + H+  (cytosol)

5. xylose isomerase (XYLI2), EC 5.3.1.5
   D-glucose <-> D-Fructose  (cytosol)
   Genes: 565040.3.peg.1665

6. Hexokinase (D-Fructose:ATP) (HEX7), EC 2.7.1.1, 2.7.1.4
   ATP + D-Fructose -> ADP + D-Fructose 6-phosphate + H+  (cytosol)
   Genes: 565040.3.peg.1579

7. D-Fructose-6-phosphate D-erythrose-4-phosphate-lyase (F6PE4PL)
   D-Fructose 6-phosphate + phosphate -> Acetyl phosphate + D-Erythrose 4-phosphate + H2O  (cytosol)
   Genes: 565040.3.peg.708

Genes: 565040.3.peg.708, 565040.3.peg.83, 565040.3.peg.1579, 565040.3.peg.1665